# Cardiolipin Biosynthesis CL(i-12:0/13:0/i-14:0/22:0) (SMP0670025)

Organism: Rattus norvegicus
Category: Metabolite Pathway / Metabolic
Propagated by homology from SMP0228171

## Summary
Cardiolipin (CL) is an important component of the inner mitochondrial membrane where it constitutes about 20% of the total lipid composition. It is essential for the optimal function of numerous enzymes that are involved in mitochondrial energy metabolism (Wikipedia). Cardiolipin biosynthesis occurs mainly in the mitochondria, but there also exists an alternative synthesis route for CDP-diacylglycerol that takes place in the endoplasmic reticulum. This second route may supplement this pathway. All membrane-localized enzymes are coloured dark green in the image. First, dihydroxyacetone phosphate (or glycerone phosphate) from glycolysis is used by the cytosolic enzyme glycerol-3-phosphate dehydrogenase [NAD(+)] to synthesize sn-glycerol 3-phosphate. Second, the mitochondrial outer membrane enzyme glycerol-3-phosphate acyltransferase esterifies an acyl-group to the sn-1 position of sn-glycerol 3-phosphate to form 1-acyl-sn-glycerol 3-phosphate (lysophosphatidic acid or LPA). Third, the enzyme 1-acyl-sn-glycerol-3-phosphate acyltransferase converts LPA into phosphatidic acid (PA or 1,2-diacyl-sn-glycerol 3-phosphate) by esterifying an acyl-group to the sn-2 position of the glycerol backbone. PA is then transferred to the inner mitochondrial membrane to continue cardiolipin synthesis. Fourth, magnesium-dependent phosphatidate cytidylyltransferase catalyzes the conversion of PA into CDP-diacylglycerol. Fifth, CDP-diacylglycerol--glycerol-3-phosphate 3-phosphatidyltransferase synthesizes phosphatidylglycerophosphate (PGP). Sixth, phosphatidylglycerophosphatase and protein-tyrosine phosphatase dephosphorylates PGP to form phosphatidylglycerol (PG). Last, cardiolipin synthase catalyzes the synthesis of cardiolipin by transferring a phosphatidyl group from a second CDP-diacylglycerol to PG. It requires a divalent metal cation cofactor.

## References
PMID 15057822, PMID 22673903, PMID 15489334, PMID 15632090